SRR9274607.asm1 (Gibbons-Lab/2021_microbiome_course_data): Pyrimidine metabolism
Organism: an organism or community that the file does not name
20 reactions and 8 genes.
The model file names no subsystems; reactions are grouped by the subsystem or pathway that their identifiers have in BiGG, VMH, KEGG or MetaCyc, so a group may be only a fragment of its pathway.

1. DATP:cytidine 5'-phosphotransferase (DATCY), EC 2.7.1.48
   Cytidine + DATP → CMP + DADP + H+  (cytosol)
   Genes: k141_2188_103

2. DATP:uridine 5'-phosphotransferase (DATUP), EC 2.7.1.48
   DATP + Uridine → DADP + H+ + UMP  (cytosol)
   Genes: k141_2188_103

3. DCMP deaminase (DCMPDA), EC 3.5.4.12
   DCMP + H2O + H+ → DUMP + Ammonium  (cytosol)
   Genes: k141_1319_117 or k141_2055_8

4. DGTP:cytidine 5'-phosphotransferase (DGTCY), EC 2.7.1.48
   Cytidine + DGTP → CMP + DGDP + H+  (cytosol)
   Genes: k141_2188_103

5. DGTP:uridine 5'-phosphotransferase (DGTUP), EC 2.7.1.48
   DGTP + Uridine → DGDP + H+ + UMP  (cytosol)
   Genes: k141_2188_103

6. Dihydropyrimidinase (DHPD), EC 3.5.2.2
   5,6-dihydrouracil + H2O → N-Carbamoyl-beta-alanine + H+  (cytosol)
   Genes: k141_758_5

7. Beta-ureidopropionase (BUPN), EC 3.5.1.6
   N-Carbamoyl-beta-alanine + H2O + 2 H+ → Beta-Alanine + CO2 + Ammonium  (cytosol)
   Genes: k141_1552_15

8. DTTP:cytidine 5'-phosphotransferase (DTTGY), EC 2.7.1.48
   Cytidine + DTTP → CMP + DTDP + H+  (cytosol)
   Genes: k141_2188_103

9. DTTP:uridine 5'-phosphotransferase (DTTUP), EC 2.7.1.48
   DTTP + Uridine → DTDP + H+ + UMP  (cytosol)
   Genes: k141_2188_103

10. RNTR3_2
   CTP + Reduced FMN → DCTP + FMN C17H19N4O9P + H2O  (cytosol)
   Genes: k141_71_20

11. DCTP:cytidine 5'-phosphotransferase (DCTCP), EC 2.7.1.48
   Cytidine + DCTP → CMP + DCDP + H+  (cytosol)
   Genes: k141_2188_103

12. DCTP:uridine 5'-phosphotransferase (DCTUP), EC 2.7.1.48
   DCTP + Uridine → DCDP + H+ + UMP  (cytosol)
   Genes: k141_2188_103

13. RNTR4_2
   Reduced FMN + UTP → DUTP + FMN C17H19N4O9P + H2O  (cytosol)
   Genes: k141_71_20

14. DUTP:cytidine 5'-phosphotransferase (DUTCP), EC 2.7.1.48
   Cytidine + DUTP ⇌ CMP + DUDP + H+  (cytosol)
   Genes: k141_2188_103

15. DUTP:uridine 5'-phosphotransferase (DUTUP), EC 2.7.1.48
   DUTP + Uridine → DUDP + H+ + UMP  (cytosol)
   Genes: k141_2188_103

16. UTP:cytidine 5'-phosphotransferase (UTCY), EC 2.7.1.48
   Cytidine + UTP → CMP + H+ + UDP  (cytosol)
   Genes: k141_2188_103

17. UTP:uridine 5'-phosphotransferase (UTUP), EC 2.7.1.48
   Uridine + UTP → H+ + UDP + UMP  (cytosol)
   Genes: k141_2188_103

18. ITP:cytidine 5'-phosphotransferase (ITCY), EC 2.7.1.48
   Cytidine + ITP → CMP + H+ + IDP  (cytosol)
   Genes: k141_2188_103 or k141_2274_2

19. Pyruvate kinase(5) (PYK5), EC 2.7.1.40
   H+ + IDP + Phosphoenolpyruvate → ITP + Pyruvate  (cytosol)
   Genes: k141_1743_155

20. Uridine kinase (ITP:Uridine) (URIK3), EC 2.7.1.48
   ITP + Uridine → H+ + IDP + UMP  (cytosol)
   Genes: k141_2188_103 or k141_2274_2

Genes: k141_1552_15, k141_2188_103, k141_1319_117, k141_2055_8, k141_758_5, k141_2274_2, k141_1743_155, k141_71_20